L-isoleucine biosynthesis I (from threonine) in an organism or community that the file does not name
Subsystem of UTI89 (PaulineGHG/aucomana), a genome-scale metabolic model of an organism or community that the file does not name. It holds 7 reactions and 14 genes.

- L-isoleucine + 2-oxoglutarate <-> L-glutamate + (3S)-3-methyl-2-oxopentanoate in the cytosol. branched-chain amino acid aminotransferase, encoded by UTI89_C4326.
- L-threonine -> (2Z)-2-aminobut-2-enoate + H2O + H+ in the cytosol. L-serine dehydratase 1, encoded by (UTI89_C3552) or (UTI89_C4328) or (UTI89_C3547) or (UTI89_C3168) or (UTI89_C2010).
- (2Z)-2-aminobut-2-enoate -> 2-iminobutanoate in the cytosol. RXN-15121, no gene assigned.
- 2-iminobutanoate + H2O + H+ -> 2-oxobutanoate + ammonium in the cytosol. RXN-15123, no gene assigned.
- H+ + pyruvate + 2-oxobutanoate -> (S)-2-aceto-2-hydroxybutanoate + CO2 in the cytosol. 2-aceto-2-hydroxy-butyrate synthase, encoded by (UTI89_C4227) or (UTI89_C4226) or (UTI89_C0085) or (UTI89_C4325) or (UTI89_C0086) or (UTI89_C4324).
- H+ + (S)-2-aceto-2-hydroxybutanoate + NADPH -> (R)-2,3-dihydroxy-3-methylpentanoate + NADP+ in the cytosol. ketol-acid reductoisomerase, encoded by UTI89_C4330.
- (R)-2,3-dihydroxy-3-methylpentanoate -> H2O + (3S)-3-methyl-2-oxopentanoate in the cytosol. 2,3-Dihydroxy-3-methylvalerate dehydratase, encoded by UTI89_C4327.